One subsystem of AGORA2 Proteus mirabilis ATCC 29906, a genome-scale metabolic model of Proteus mirabilis ATCC 29906, version 2.01: 10 reactions and 13 genes.
Reactions are grouped by the subsystem they have in other AGORA2 strains.

1. 3-Hydroxypropionate Dehydrogenase, EC 1.1.1.59
   3-hydroxypropionate + NAD+ <=> H+ + 3-oxopropanoate + NADH  (cytoplasm)
   Genes: g.2021.peg.513

2. 3-Oxopropanoate:NADP+ oxidoreductase (decarboxylating, CoA-acetylating)
   CoA + 3-oxopropanoate + NADP+ <=> H+ + Malonyl-CoA + NADPH  (cytoplasm)
   Genes: g.2021.peg.2360 or g.2021.peg.3353

3. Malonyl CoA pyruvate carboxytransferase
   Malonyl-CoA + Pyruvate <=> Acetyl-CoA + Oxaloacetate  (cytoplasm)
   Genes: g.2021.peg.1737

4. 2-Methylcitrate Synthase, EC 2.3.3.5
   H2O + Oxaloacetate + Propanoyl-CoA => 2-methylcitrate(3-) + CoA + H+  (cytoplasm)
   Genes: g.2021.peg.1678

5. S 2 Methyl 3 oxopropanoyl CoA pyruvate carboxyltransferase
   (S)-methylmalonyl-CoA(5-) + Pyruvate <=> Oxaloacetate + Propanoyl-CoA  (cytoplasm)
   Genes: g.2021.peg.1737

6. Phosphate acetyltransferase, EC 2.3.1.8
   phosphate + Propanoyl-CoA => CoA + Propanoyl phosphate  (cytoplasm)
   Genes: g.2021.peg.3252

7. Propionate kinase, EC 2.7.2.1
   ADP + Propanoyl phosphate <=> ATP + Propionate  (cytoplasm)
   Genes: g.2021.peg.3183

8. Acetate Coenzyme A Ligase (ADP-Forming), EC 6.2.1.13
   ATP + CoA + Propionate => ADP + phosphate + Propanoyl-CoA  (cytoplasm)
   Genes: g.2021.peg.2882

9. Acetoacetyl Coenzyme A:Acetate Coa-Transferase, EC 6.2.1.16
   Acetoacetate + ATP + CoA => Acetoacetyl-CoA + AMP + Diphosphate  (cytoplasm)
   Genes: g.2021.peg.3577 or g.2021.peg.2925

10. 2-Oxobutanoate formate lyase, EC 2.3.1.54
   2-Oxobutanoate + CoA => Formate + Propanoyl-CoA  (cytoplasm)
   Genes: g.2021.peg.3088 or g.2021.peg.1514 or g.2021.peg.868

Subsystem: Propanoate metabolism